One subsystem of pair9_20-370REF (csiro/PLUM), a genome-scale metabolic model of Pseudomonas aeruginosa PAO1: 12 reactions.
The model file names no subsystems; reactions are grouped by the subsystem or pathway that their identifiers have in BiGG, VMH, KEGG or MetaCyc, so a group may be only a fragment of its pathway.

reaction | equation | compartment | EC | gene rule | PMID
Oleate desaturase (18:2(9Z,12Z)/18:1(9Z)) | Diacylglyceryl-N,N,N-trimethylhomoserine (18:1(9Z)/18:1(9Z)) + O2 + 2 NADH => Diacylglyceryl-N,N,N-trimethylhomoserine (18:2(9Z,12Z)/18:1(9Z)) + 2 H2O + 2 NAD+ | cytosol | - | - | -
Triacylglycerol acylhydrolase (18:0/18:1(9Z)/18:1(11Z)) | Triacylglycerol (18:0/18:1(9Z)/18:1(11Z)) + H2O => 1,2-Diacyl-sn-glycerol (1-octadecanoyl,2-(9Z)-octadecenoyl, 18:0/18:1(9Z)) + H+ + Octadecenoate (n-C18:1) | cytosol | - | - | -
1,2-diacyl-sn-glycerol acylhydrolase (18:0/18:1(9Z)) | 1,2-Diacyl-sn-glycerol (1-octadecanoyl,2-(9Z)-octadecenoyl, 18:0/18:1(9Z)) + H2O => 1-monoacylglycerol (18:0) + Octadecenoate (18:1(9Z)) + H+ | cytosol | - | - | -
Acyl-CoA: diacylglycerol acyltransferase (18:1(9Z)) | 1,2-Diacyl-sn-glycerol (1-octadecanoyl,2-(9Z)-octadecenoyl, 18:0/18:1(9Z)) + (9Z)-octadecenoyl-coa => Triacylglycerol (18:0/18:1(9Z)/18:1(9Z)) + CoA | cytosol | - | - | -
Acyl-CoA: diacylglycerol acyltransferase (18:3(5Z,9Z,12Z)) | Pinolenyl-coa + 1,2-Diacyl-sn-glycerol (1-octadecanoyl,2-(9Z)-octadecenoyl, 18:0/18:1(9Z)) => Triacylglycerol (18:0/18:1(9Z)/18:3(5Z,9Z,12Z)) + CoA | cytosol | - | - | -
Acyl-CoA: diacylglycerol acyltransferase (18:0) | Octadecanoyl-coa + 1,2-Diacyl-sn-glycerol (1-octadecanoyl,2-(9Z)-octadecenoyl, 18:0/18:1(9Z)) => Triacylglycerol (18:0/18:1(9Z)/18:0) + CoA | cytosol | - | - | -
Acyl-CoA: diacylglycerol acyltransferase (18:1(11Z)) | 1,2-Diacyl-sn-glycerol (1,2-di-(11Z)-octadecenoyl, 18:1(11Z)/18:1(11Z)) + (11Z)-octadecenoyl-coa => Triacylglycerol (18:1(11Z)/18:1(11Z)/18:1(11Z)) + CoA | cytosol | - | - | -
Acyl-CoA: diacylglycerol acyltransferase (18:1(9Z)) | 1,2-Diacyl-sn-glycerol (1-(11Z)-octadecenoyl,2-(9Z)-octadecenoyl, 18:1(11Z)/18:1(9Z)) + (9Z)-octadecenoyl-coa => Triacylglycerol (18:1(11Z)/18:1(9Z)/18:1(9Z)) + CoA | cytosol | - | - | -
Phospholipid: diacylglycerol acyltransferase (18:1(9Z)) | 1-octadecanoyl,2-(9Z)-octadecenoyl-sn-glycerol 3-phosphate + 1,2-Diacyl-sn-glycerol (1-(11Z)-octadecenoyl,2-(9Z)-octadecenoyl, 18:1(11Z)/18:1(9Z)) => 1-octadecanoyl-sn-glycerol 3-phosphate + Triacylglycerol (18:1(11Z)/18:1(9Z)/18:1(9Z)) | cytosol | - | - | -
Triacylglycerol acylhydrolase (18:1(9Z)/18:1(11Z)/16:0) | Triacylglycerol (18:1(9Z)/18:1(11Z)/16:0) + H2O => 1,2-Diacyl-sn-glycerol (1-(9Z)-octadecenoyl,2-(11Z)-octadecenoyl, 18:1(9Z)/18:1(11Z)) + H+ + Hexadecanoate (n-C16:0) | cytosol | - | - | -
Acyl-CoA: diacylglycerol acyltransferase (18:1(11Z)) | 1,2-Diacyl-sn-glycerol (1,2-di-(9Z)-octadecenoyl, 18:1(9Z)/18:1(9Z)) + (11Z)-octadecenoyl-coa => Triacylglycerol (18:1(9Z)/18:1(9Z)/18:1(11Z)) + CoA | cytosol | - | - | -
Linoleate desaturase (18:1(9Z)/18:4(5Z,9Z,12Z,15Z)) (DGTS) | Diacylglyceryl-N,N,N-trimethylhomoserine (18:1(9Z)/18:3(5Z,9Z,12Z)) + 2 NADH + O2 => Diacylglyceryl-N,N,N-trimethylhomoserine (18:1(9Z)/18:4(5Z,9Z,12Z,15Z)) + 2 H2O + 2 NAD+ | cytosol | - | - | -

Subsystem: Glycerolipid metabolism